SRR9275024.asm1 (Gibbons-Lab/2021_microbiome_course_data): Murein Recycling
Organism: an organism or community that the file does not name
13 reactions and 8 genes.
The model file names no subsystems; reactions are grouped by the subsystem or pathway that their identifiers have in BiGG, VMH, KEGG or MetaCyc, so a group may be only a fragment of its pathway.

- N-Acetyl-D-glucosamine + ATP -> N-Acetyl-D-glucosamine 6-phosphate + ADP + H+ in the cytosol. N-acetylglucosamine kinase (EC 2.7.1.59), no gene assigned.
- D-Alanyl-D-alanine + H2O -> 2 D-Alanine in the cytosol. D-alanine-D-alanine dipeptidase (EC 3.4.13.22), encoded by k141_31_17.
- L-alanine-L-glutamate + H2O -> L-Alanine + L-Glutamate in the cytosol. L-alanyl-gamma-L-glutamate peptidase (EC 3.4.13.18), no gene assigned.
- H2O + Two disacharide linked murein units, tripeptide crosslinked tetrapeptide (A2pm->D-ala) (middle of chain) -> Two linked disacharide tetrapeptide and tripeptide murein units (uncrosslinked, middle of chain) in the periplasm. Murein D,D-endopeptidase (murein3px4p) (periplasm), no gene assigned.
- Two linked disacharide tetrapeptide and tripeptide murein units (uncrosslinked, middle of chain) -> N-Acetyl-D-glucosamine(anhydrous)N-Acetylmuramyl-tripeptide + N-Acetyl-D-glucosamine(anhydrous)N-Acetylmuramyl-tetrapeptide in the periplasm. Murein lytic transglycosylase (murein4p3p) (periplasm), no gene assigned.
- N-Acetyl-D-glucosamine(anhydrous)N-Acetylmuramyl-tripeptide + H2O -> L-alanine-D-glutamate-meso-2,6-diaminoheptanedioate + N-Acetyl-D-glucosamine(anhydrous)N-Acetylmuramic acid in the periplasm. N-Acetyl-D-glucosamine(anhydrous)N-Acetylmuramyl-tripeptide amidase (periplasm), no gene assigned.
- L-alanine-D-glutamate-meso-2,6-diaminoheptanedioate [periplasm] + ATP [cytosol] + H2O [cytosol] -> L-alanine-D-glutamate-meso-2,6-diaminoheptanedioate [cytosol] + ADP [cytosol] + H+ [cytosol] + Phosphate [cytosol]. Tripeptide (LalaDgluMdap) transport via ABC system (periplasm), encoded by k141_17_21 or (k141_17_21 and k141_74_11) or (k141_17_21 and k141_25_31 and k141_56_19) or (k141_17_21 and k141_25_31 and k141_74_11) or (k141_17_21 and k141_74_10 and k141_74_11) or (k141_25_31 and k141_74_11 and k141_74_14).
- L-alanine-D-glutamate-meso-2,6-diaminoheptanedioate + ATP + UDP-N-acetylmuramate -> ADP + H+ + Phosphate + UDP-N-acetylmuramoyl-L-alanyl-D-gamma-glutamyl-meso-2,6-diaminopimelate in the cytosol. UDP-N-acetylmuramate:L-alanyl-gamma-D-glutamyl-meso-diaminopimelate ligase, encoded by k141_17_38.
- N-Acetyl-D-glucosamine(anhydrous)N-Acetylmuramyl-tetrapeptide + H2O -> L-alanine-D-glutamate-meso-2,6-diaminoheptanedioate-D-alanine + N-Acetyl-D-glucosamine(anhydrous)N-Acetylmuramic acid in the periplasm. N-Acetyl-D-glucosamine(anhydrous)N-Acetylmuramyl-tetrapeptide amidase (periplasm), no gene assigned.
- L-alanine-D-glutamate-meso-2,6-diaminoheptanedioate-D-alanine [periplasm] + ATP [cytosol] + H2O [cytosol] -> L-alanine-D-glutamate-meso-2,6-diaminoheptanedioate-D-alanine [cytosol] + ADP [cytosol] + H+ [cytosol] + Phosphate [cytosol]. Tetrapeptide (LalaDgluMdapDala) transport via ABC system (periplasm), encoded by k141_17_21 or (k141_17_21 and k141_74_11) or (k141_17_21 and k141_56_19 and k141_74_10) or (k141_17_21 and k141_74_10 and k141_74_11) or (k141_74_10 and k141_74_11 and k141_74_14).
- L-alanine-D-glutamate-meso-2,6-diaminoheptanedioate-D-alanine + ATP + UDP-N-acetylmuramate -> ADP + H+ + Phosphate + UDP-N-acetylmuramoyl-L-alanyl-D-gamma-glutamyl-meso-2,6-diaminopimelate-D-alanine in the cytosol. UDP-N-acetylmuramate:L-alanyl-gamma-D-glutamyl-meso-diaminopimelate-D-alanine ligase, encoded by k141_17_38.
- H2O + UDP-N-acetylmuramoyl-L-alanyl-D-gamma-glutamyl-meso-2,6-diaminopimelate-D-alanine -> D-Alanine + UDP-N-acetylmuramoyl-L-alanyl-D-gamma-glutamyl-meso-2,6-diaminopimelate in the cytosol. UDP-N-acetylmuramoyl-L-alanyl-D-gamma-glutamyl-meso-2,6-diaminopimelate-D-alanine L,D-carboxypeptidase, no gene assigned.
- H2O + Two disacharide linked murein units, pentapeptide corsslinked tripeptide (A2pm->A2pm) (middle of chain) -> Two linked disacharide pentapeptide and tripeptide murein units (uncrosslinked, middle of chain) in the periplasm. Murein L,D-endopeptidase (murein5px3p) (periplasm), no gene assigned.